One subsystem of KBase model GCF_000019945.1, a genome-scale metabolic model of Methylorubrum populi BJ001: 16 reactions and 21 genes.
The model file names no subsystems; reactions are grouped by the subsystem or pathway that their identifiers have in BiGG, VMH, KEGG or MetaCyc, so a group may be only a fragment of its pathway.

- Acetyl-CoA + L-Serine -> CoA + O-Acetyl-L-serine in the cytosol. acetyl-CoA:L-serine O-acetyltransferase (EC 2.3.1.30), encoded by cysE and cysE.
- H2S + O-Acetyl-L-serine -> Acetate + L-Cysteine in the cytosol. O3-acetyl-L-serine:hydrogen-sulfide 2-amino-2-carboxyethyltransferase (EC 2.5.1.47, 2.5.1.65), encoded by cysK or (MPOP_RS22955 and MPOP_RS06970).
- H2O + L-Cysteine -> NH3 + Pyruvate + H+ + H2S in the cytosol. L-Cysteine hydrogen-sulfide-lyase (deaminating; pyruvate-forming) (EC 4.1.99.1, 4.4.1.1, 4.4.1.28), encoded by MPOP_RS14830 or metC.
- H2S + O-Succinyl-L-homoserine -> Succinate + Homocysteine in the cytosol. O4-succinyl-L-homoserine:hydrogen sulfide S-(3-amino-3-carboxypropyl)transferase (EC 2.5.1.-, 2.5.1.48), encoded by MPOP_RS16645 and MPOP_RS12325 and MPOP_RS12060.
- Homocysteine + 5-Methyltetrahydrofolate <-> L-Methionine + Tetrahydrofolate in the cytosol. 5-Methyltetrahydrofolate:L-homocysteine S-methyltransferase (EC 2.1.1.13), encoded by metH.
- H2O + ATP + L-Methionine -> Phosphate + PPi + S-Adenosyl-L-methionine + H+ in the cytosol. ATP:L-methionine S-adenosyltransferase (EC 2.5.1.6), encoded by metK.
- S-Adenosyl-L-methionine + H+ -> CO2 + S-Adenosylmethioninamine in the cytosol. S-adenosyl-L-methionine carboxy-lyase [(5-deoxy-5-adenosyl)(3-aminopropyl)methylsulfonium-forming] (EC 4.1.1.50), no gene assigned.
- Putrescine + S-Adenosylmethioninamine -> H+ + 5-Methylthioadenosine + Spermidine in the cytosol. S-Adenosylmethioninamine:putrescine 3-aminopropyltransferase (EC 2.5.1.16), encoded by MPOP_RS09190.
- Phosphate + 5-Methylthioadenosine <-> Adenine + methylthioribose-1-phosphate in the cytosol. S-methyl-5'-thioadenosine:phosphate S-methyl-5-thio-alpha-D-ribosyl-transferase (EC 2.4.2.28), encoded by MPOP_RS12350.
- methylthioribose-1-phosphate <-> methylthioribulose-1-phosphate in the cytosol. 5-Methylthio-5-deoxy-D-ribose-1-phosphate ketol-isomerase (EC 5.3.1.23), encoded by mtnA.
- H2O + L-Methionine + trdox <-> L-Methionine S-oxide + trdrd in the cytosol. L-methionine:oxidized-thioredoxin S-oxidoreductase (EC 1.8.4.13, 1.8.4.14), encoded by msrA and msrA and msrA.
- H2S2O3 + O-Acetyl-L-homoserine + trdrd -> Acetate + H+ + Sulfite + Homocysteine + trdox in the cytosol. O-acetyl-L-homoserine acetate-lyase (L-homocysteine forming), encoded by MPOP_RS16645 and MPOP_RS12325 and MPOP_RS12060.
- H2O + S-Adenosyl-homocysteine <-> Homocysteine + Adenosine in the cytosol. S-Adenosyl-L-homocysteine hydrolase (EC 3.3.1.1), encoded by ahcY.
- L-Glutamate + 4-methylthio 2-oxobutyrate <-> 2-Oxoglutarate + L-Methionine in the cytosol. 2-keto-4-methylthiobutyrate transamination (EC 2.6.1.5, 2.6.1.57), encoded by MPOP_RS12200.
- H2S + O-Acetyl-L-homoserine -> Acetate + Homocysteine in the cytosol. O-acetyl-L-homoserine:hydrogen sulfide S-(3-amino-3-carboxypropyl)transferase (EC 2.5.1.49, 4.2.99.10), encoded by MPOP_RS16645 and MPOP_RS12325 and MPOP_RS12060.
- Acetyl-CoA + L-Homoserine -> CoA + O-Acetyl-L-homoserine in the cytosol. Acetyl-CoA:L-homoserine O-acetyltransferase (EC 2.3.1.31), encoded by MPOP_RS22475 and MPOP_RS17735 and metW and metX.

Genes: cysE, cysK, MPOP_RS22955, MPOP_RS06970, mtnA, MPOP_RS12350, MPOP_RS16645, MPOP_RS12325, MPOP_RS12060, MPOP_RS14830, metC, metK, msrA, MPOP_RS22475, MPOP_RS17735, metW, metX, MPOP_RS12200, metH, MPOP_RS09190, ahcY

Subsystem: Cysteine and methionine metabolism